Nonribosomal peptide structures - Ketogulonicigenium vulgare WSH-001
KEGG pathway kvl01054
Organism: Ketogulonicigenium vulgare WSH-001 (Prokaryotes > Bacteria > Alphaproteobacteria > Ketogulonicigenium)
Derived from the reference map by orthology, which does not show that the pathway is active here.
Class: Metabolism > Metabolism of terpenoids and polyketides

## Genes
* KVU_1335: Aspartate racemase family protein [K01779; EC 5.1.1.13]
